mixed acid fermentation in Eshraghiella crossota DSM 2876
Subsystem of Generated by homology with MetaCyc database (JunGeng/Microbiota-D3), a genome-scale metabolic model of Eshraghiella crossota DSM 2876. It holds 8 reactions and 9 genes.

1. fumarase;fumarate hydratase;fumarase C;fumarase A;fumarase B, EC 4.2.1.2
   (S)-malate <=> fumarate + H2O  (system)
   Genes: NQ527_RS00040 [WP_005601777.1]

2. citrate synthase, EC 2.3.3.16, 2.3.3.1
   acetyl-CoA + oxaloacetate + H2O => citrate + CoA + H+  (system)
   Genes: NQ527_RS02485 [WP_005604435.1] or WP_148357039.1

3. acetate kinase, EC 2.7.2.1
   acetate + ATP <=> acetyl phosphate + ADP  (system)
   Genes: NQ527_RS06955 [WP_005600610.1]

4. phosphate acetyltransferase;phosphotransacetylase, EC 2.3.1.8
   acetyl-CoA + phosphate <=> acetyl phosphate + CoA  (system)
   Genes: pta [WP_005600613.1]

5. isocitrate dehydrogenase;NADP-dependent isocitrate dehydrogenase;NADP+-dependent isocitrate dehydrogenase, EC 1.1.1.42
   NADP+ + D-threo-isocitrate <=> 2-oxoglutarate + CO2 + NADPH  (system)
   Genes: NQ527_RS05740 [WP_005603265.1]

6. pyruvate formate-lyase;pyruvate formate lyase, EC 2.3.1.54
   acetyl-CoA + formate <=> CoA + pyruvate  (system)
   Genes: pflB [WP_040332058.1]

7. D-lactate dehydrogenase, EC 1.1.1.28
   NADH + H+ + pyruvate => (R)-lactate + NAD+  (system)
   Genes: NQ527_RS11740 [WP_005601529.1]

8. pyruvate kinase, EC 2.7.1.40
   ADP + phosphoenolpyruvate + H+ => ATP + pyruvate  (system)
   Genes: pyk [WP_005603875.1] or pyk [WP_040331533.1]

Genes: NQ527_RS00040, NQ527_RS11740, NQ527_RS02485, WP_148357039.1, NQ527_RS06955, NQ527_RS05740, pflB, pta, pyk